One subsystem of Mergem of draft translated to metanetx (mergem v1.1.0) (natJimenez/eukaryo_methods), a genome-scale metabolic model of an organism or community that the file does not name: 6 reactions and 41 genes.
The model file names no subsystems; reactions are grouped by the subsystem or pathway that their identifiers have in BiGG, VMH, KEGG or MetaCyc, so a group may be only a fragment of its pathway.

reaction | equation | compartment | EC | gene rule | PMID
enolase | 2-phospho-D-glycerate <=> phosphoenolpyruvate + H2O | cytosol | - | gp_EGW__ZERO____SEVEN____NINE____NINE____SIX______FOUR____SIX______ONE__ or gp_EGW__ONE____THREE____SIX____THREE____FOUR______FOUR____SIX______ONE__ or gp_EGV__NINE____NINE____FIVE____FIVE____ZERO______FOUR____SIX______ONE__ or gp_EGV__NINE____SIX____SEVEN____ONE____ZERO______FOUR____SIX______ONE__ or gp_EGW__ONE____THREE____SIX____THREE____THREE______FOUR____SIX______ONE__ or gp_EGW__ZERO____FIVE____ZERO____FIVE____SIX______FOUR____SIX______ONE__ or gp_EGW__ZERO____ONE____EIGHT____SEVEN____THREE______FOUR____SIX______ONE__ or gp_EGV__NINE____TWO____NINE____SIX____NINE______FOUR____SIX______ONE__ or gp_EGV__NINE____EIGHT____ONE____FIVE____FOUR______FOUR____SIX______ONE__ or gp_EGV__NINE____THREE____ZERO____TWO____THREE______FOUR____SIX______ONE__ or gp_EGV__NINE____TWO____ZERO____TWO____THREE______FOUR____SIX______ONE__ or gp_EGV__NINE____NINE____FIVE____FIVE____ONE______FOUR____SIX______ONE__ or gp_EGW__ONE____THREE____SIX____THREE____TWO______FOUR____SIX______ONE__ or gp_EGV__NINE____SIX____FOUR____FOUR____NINE______FOUR____SIX______ONE__ or gp_EGW__ZERO____ONE____SEVEN____ONE____ZERO______FOUR____SIX______ONE__ or gp_EGW__ONE____FIVE____ZERO____SIX____FIVE______FOUR____SIX______ONE__ or gp_EGV__NINE____EIGHT____FIVE____FOUR____EIGHT______FOUR____SIX______ONE__ or gp_EGV__NINE____THREE____NINE____FOUR____THREE______FOUR____SIX______ONE__ | -
pyruvate kinase | H+ + phosphoenolpyruvate + ADP => pyruvate + ATP | cytosol | - | gp_EGV__NINE____EIGHT____ZERO____SEVEN____SEVEN______FOUR____SIX______ONE__ or gp_EGW__ZERO____NINE____EIGHT____ONE____FOUR______FOUR____SIX______ONE__ or gp_EGW__ONE____FIVE____ONE____TWO____FIVE______FOUR____SIX______ONE__ or gp_EGV__NINE____ONE____NINE____THREE____EIGHT______FOUR____SIX______ONE__ or gp_EGV__NINE____FOUR____SIX____NINE____EIGHT______FOUR____SIX______ONE__ or gp_EGW__ZERO____FOUR____FIVE____TWO____FIVE______FOUR____SIX______ONE__ or gp_EGW__ZERO____FOUR____SEVEN____THREE____TWO______FOUR____SIX______ONE__ | -
phosphoglycerate mutase | 2-phospho-D-glycerate <=> 3-phospho-D-glycerate | cytosol | - | gp_EGV__NINE____THREE____FOUR____SEVEN____FOUR______FOUR____SIX______ONE__ or gp_EGW__ZERO____EIGHT____SIX____ONE____NINE______FOUR____SIX______ONE__ or gp_EGV__NINE____NINE____TWO____EIGHT____TWO______FOUR____SIX______ONE__ or gp_EGV__NINE____EIGHT____FOUR____ZERO____FOUR______FOUR____SIX______ONE__ or gp_EGW__ONE____FOUR____ZERO____FIVE____FOUR______FOUR____SIX______ONE__ | -
fructose-bisphosphate aldolase | β-D-fructose 1,6-bisphosphate <=> D-glyceraldehyde 3-phosphate + glycerone phosphate | cytosol | - | gp_EGW__ONE____FIVE____TWO____THREE____ZERO______FOUR____SIX______ONE__ or gp_EGW__ZERO____ONE____FIVE____NINE____SEVEN______FOUR____SIX______ONE__ or gp_EGW__ONE____ONE____SEVEN____TWO____FIVE______FOUR____SIX______ONE__ or gp_EGV__NINE____NINE____FOUR____TWO____EIGHT______FOUR____SIX______ONE__ or gp_EGW__ZERO____NINE____EIGHT____SIX____SEVEN______FOUR____SIX______ONE__ | -
triose-phosphate isomerase | D-glyceraldehyde 3-phosphate <=> glycerone phosphate | cytosol | - | gp_EGW__ZERO____ZERO____ZERO____SIX____EIGHT______FOUR____SIX______ONE__ or gp_EGW__ZERO____FOUR____THREE____FIVE____FOUR______FOUR____SIX______ONE__ or gp_EGW__ZERO____FIVE____FIVE____SEVEN____FIVE______FOUR____SIX______ONE__ or gp_EGV__NINE____NINE____ZERO____ZERO____FOUR______FOUR____SIX______ONE__ | -
ADP-dependent glucokinase | D-glucopyranose + ADP => D-glucopyranose 6-phosphate + AMP + H+ | cytosol | - | gp_EGW__ZERO____TWO____ONE____TWO____ONE______FOUR____SIX______ONE__ or gp_EGW__ZERO____TWO____ZERO____SEVEN____SEVEN______FOUR____SIX______ONE__ | -

Subsystem: glycolysis V (Pyrococcus)